One subsystem of Bradyrhizobium japonicum USDA 110 SEED model (ModelSEED/ProjectNotebooks), a genome-scale metabolic model of Bradyrhizobium diazoefficiens USDA 110: 7 reactions and 9 genes.

1. (R)-Malate:NAD+ oxidoreductase (decarboxylating), EC 1.1.1.83
   NAD + D-Malate -> NADH + CO2 + Pyruvate  (cytosol)
   Genes: peg.2916 or peg.6570

2. ATP:pyruvate,orthophosphate phosphotransferase, EC 2.7.9.1
   ATP + Phosphate + Pyruvate + H+ <-> PPi + AMP + Phosphoenolpyruvate  (cytosol)
   Genes: peg.2538

3. ATP:pyruvate O2-phosphotransferase, EC 2.7.1.40
   ATP + Pyruvate <-> ADP + Phosphoenolpyruvate  (cytosol)
   Genes: peg.7138

4. ATP:pyruvate,water phosphotransferase, EC 2.7.9.2
   H2O + ATP + Pyruvate -> Phosphate + AMP + Phosphoenolpyruvate + H+  (cytosol)
   Genes: peg.4655

5. (S)-Malate:NADP+ oxidoreductase(oxaloacetate-decarboxylating), EC 1.1.1.38
   NAD + L-Malate -> NADH + CO2 + Pyruvate  (cytosol)
   Genes: peg.4145 or peg.6469

6. (S)-Malate:NADP+ oxidoreductase(oxaloacetate-decarboxylating), EC 1.1.1.38
   NADP + L-Malate -> NADPH + CO2 + Pyruvate  (cytosol)
   Genes: peg.3726

7. ATP:oxaloacetate carboxy-lyase (transphosphorylating), EC 4.1.1.49
   ATP + Oxaloacetate + H+ -> ADP + CO2 + Phosphoenolpyruvate  (cytosol)
   Genes: peg.8141

Genes: peg.2916, peg.6570, peg.4145, peg.6469, peg.2538, peg.3726, peg.7138, peg.8141, peg.4655

Subsystem: Pyruvate metabolism I: anaplerotic reactions, PEP